Nucleotide excision repair - Riemerella anatipestifer CH3
KEGG pathway rat03420
Organism: Riemerella anatipestifer CH3 (Prokaryotes > Bacteria > Bacteroidota > Riemerella)
Genes are placed on KEGG's reference pathway by orthology. The organism may not use every step.
Class: Genetic Information Processing > Replication and repair

Genes
  M949_0648: transcription-repair coupling factor [K03723; EC 5.6.2.4]
  M949_0381: excinuclease ABC, a subunit [K03701]
  M949_2182: Excinuclease ATPase subunit [K03701]
  M949_1090: excinuclease ABC, b subunit [K03702]
  M949_0908: excinuclease ABC, c subunit [K03703]
  M949_0075: uvrd/rep helicase [K03657; EC 5.6.2.4]
  M949_0074: DNA polymerase i [K02335; EC 2.7.7.7]
  M949_0703: DNA ligase, naD-dependent [K01972; EC 6.5.1.2]
